Rpom_05 (C-CoMP-STC/rpom-fba): ['PWY-5741']
Organism: an organism or community that the file does not name
9 reactions and 9 genes.

reaction | equation | compartment | EC | gene rule | PMID
rxn03874 | (3R)-3-hydroxybutanoyl-CoA <=> crotonyl-CoA + H2O | cytosol | 4.2.1.55 | SPO3152 | -
(2S)-ethylmalonyl-CoA:NADP+ oxidoreductase (decarboxylating) | CO2 + crotonyl-CoA + NADPH => (2S)-ethylmalonyl-CoA + NADP+ | cytosol | 1.3.1.85 | ccrA | -
(2S)-ethylmalonyl-CoA epimerase | (2S)-ethylmalonyl-CoA => (2R)-ethylmalonyl-CoA | cytosol | 5.1.99.1 | mce | -
(2R)-ethylmalonyl-CoA CoA-carbonylmutase | (2R)-ethylmalonyl-CoA => (2S)-methylsuccinyl-CoA | cytosol | 5.4.99.63 | SPO0368 | -
RXN-8959 | (2S)-methylsuccinyl-CoA + an oxidized electron-transfer flavoprotein + H+ => 2-methylfumaryl-CoA + a reduced electron-transfer flavoprotein | cytosol | 1.3.8.12 | SPO0693 | -
RXN-8960 | 2-methylfumaryl-CoA + H2O => (2R,3S)-beta-methylmalyl-CoA | cytosol | 4.2.1.148 | SPO0355 | -
RXN-8961 | (2R,3S)-beta-methylmalyl-CoA => glyoxylate + propanoyl-CoA | cytosol | 4.1.3.24 | SPO3608 | -
(3S)-3-Carboxy-3-hydroxypropanoyl-CoA glyoxylate-lyase | acetyl-CoA + glyoxylate => (S)-malyl-CoA | cytosol | 4.1.3.24 | SPO3608 | -
(S)-Malate:CoA ligase (ADP-forming) | ATP + CoA + (S)-malate <=> (S)-malyl-CoA + ADP + phosphate | cytosol | 6.2.1.9 | SPO1568 and sucD | -